GCA_001077535.2 (dienerlab/2026_strain_course): Entner-Doudoroff pathway III (semi-phosphorylative)
Organism: an organism or community that the file does not name
16 reactions and 8 genes.

1. 2-phospho-D-glycerate hydro-lyase (phosphoenolpyruvate-forming) (rxn00459_c0), EC 4.2.1.11
   2-Phospho-D-glycerate <-> H2O + Phosphoenolpyruvate  (cytosol)
   Genes: CP011968_1_3095

2. ATP:pyruvate 2-O-phosphotransferase (rxn00148_c0), EC 2.7.1.40
   H+ + ADP + Phosphoenolpyruvate -> Pyruvate + ATP  (cytosol)
   Genes: CP011968_1_3312

3. 2-dehydro-3-deoxy-D-galactonate-6-phosphate D-glyceraldehyde-3-phosphate-lyase (pyruvate-forming) (rxn00783_c0), EC 4.1.2.55, 4.1.2.14
   2-Dehydro-3-deoxy-D-galactonate 6-phosphate <-> Pyruvate + Glyceraldehyde3-phosphate  (cytosol)
   Genes: CP011968_1_3569

4. 2-dehydro-3-deoxy-D-gluconate-6-phosphate D-glyceraldehyde-3-phosphate-lyase (rxn03884_c0), EC 4.1.2.55, 4.1.2.14
   2-Keto-3-deoxy-6-phosphogluconate <-> Pyruvate + Glyceraldehyde3-phosphate  (cytosol)
   Genes: CP011968_1_3569

5. D-4-Hydroxy-2-oxoglutarate glyoxylate-lyase (rxn15044_c0), EC 4.1.1.112
   (2R)-2-hydroxy-4-oxopentanedioate <-> Pyruvate + Glyoxalate  (cytosol)
   Genes: CP011968_1_24 or CP011968_1_3569 or CP011968_1_886

6. D-glyceraldehyde 3-phosphate:NADP+ oxidoreductase (rxn00779_c0), EC 1.2.1.9
   H2O + NADP + Glyceraldehyde3-phosphate -> 2 H+ + NADPH + 3-Phosphoglycerate  (cytosol)
   Genes: CP011968_1_621

7. 2-Phospho-D-glycerate 2,3-phosphomutase (rxn01106_c0), EC 5.4.2.12
   2-Phospho-D-glycerate <-> 3-Phosphoglycerate  (cytosol)
   Genes: CP011968_1_3096

8. GTP:pyruvate 2-O-phosphotransferase (rxn00304_c0), EC 2.7.1.40
   H+ + Phosphoenolpyruvate + GDP -> Pyruvate + GTP  (cytosol)
   Genes: CP011968_1_3312

9. CTP:pyruvate 2-O-phosphotransferase (rxn00411_c0), EC 2.7.1.40
   H+ + Phosphoenolpyruvate + CDP -> Pyruvate + CTP  (cytosol)
   Genes: CP011968_1_3312

10. UTP:pyruvate 2-O-phosphotransferase (rxn00460_c0), EC 2.7.1.40
   H+ + UDP + Phosphoenolpyruvate -> Pyruvate + UTP  (cytosol)
   Genes: CP011968_1_3312

11. ITP:pyruvate 2-O-phosphotransferase (rxn00517_c0), EC 2.7.1.40
   H+ + Phosphoenolpyruvate + IDP -> Pyruvate + ITP  (cytosol)
   Genes: CP011968_1_3312

12. dATP:pyruvate 2-O-phosphotransferase (rxn00840_c0), EC 2.7.1.40
   H+ + Phosphoenolpyruvate + dADP -> Pyruvate + dATP  (cytosol)
   Genes: CP011968_1_3312

13. dGTP:pyruvate 2-O-phosphotransferase (rxn01354_c0), EC 2.7.1.40
   H+ + Phosphoenolpyruvate + dGDP -> Pyruvate + dGTP  (cytosol)
   Genes: CP011968_1_3312

14. NTP:pyruvate O2-phosphotransferase (rxn01667_c0), EC 2.7.1.40
   H+ + Phosphoenolpyruvate + NDP -> Pyruvate + NTP  (cytosol)
   Genes: CP011968_1_3312

15. D-gluconate hydro-lyase (2-dehydro-3-deoxy-D-gluconate-forming) (rxn01121_c0), EC 4.2.1.140, 4.2.1.39
   GLCN -> H2O + 2-keto-3-deoxygluconate  (cytosol)
   Genes: CP011968_1_1951

16. 3-Phospho-D-erythronate hydro-lyase (rxn02936_c0), EC 4.2.1.11
   3-Phospho-D-erythronate <-> H2O + Phosphoenol-4-deoxy-3-tetrulosonate  (cytosol)
   Genes: CP011968_1_3095